ModelinRefCondition (bgoli/cbmpy-dev): Oxidative Phosphorylation
Organism: an organism or community that the file does not name
16 reactions.
The model file names no subsystems; reactions are grouped by the subsystem or pathway that their identifiers have in BiGG, VMH, KEGG or MetaCyc, so a group may be only a fragment of its pathway.

1. ATP synthase (four protons for one ATP) (periplasm) (ATPS4rpp), EC 3.6.3.14
   3 ADP [cytosol] + 3 Phosphate [cytosol] + 14 H+ [periplasm] → 3 ATP [cytosol] + 11 H+ [cytosol] + 3 H2O [cytosol]

2. NAD(P)H dehydrogenase (plastoquinone-8 & 3 protons) (tilacoide) (NDH1_1u)
   4 H+ [cytosol] + NADPH [cytosol] + Plastoquinone [thylakoid lumen] → NADP+ [cytosol] + 3 H+ [thylakoid lumen] + Plastoquinol [thylakoid lumen]

3. NAD transhydrogenase (NADTRHD), EC 1.6.1.1, 1.6.1.2, 1.6.1.3
   NAD+ + NADPH → NADH + NADP+  (cytosol)

4. thioredoxin reductase (NADPH) (TRDR), EC 1.6.4.5, 1.8.1.9
   H+ + NADPH + Oxidized thioredoxin → NADP+ + Reduced thioredoxin  (cytosol)

5. NAD(P)H dehydrogenase (plastoquinone-8 & 3 protons) (tilacoide) (NDH1_2u)
   4 H+ [cytosol] + NADH [cytosol] + Plastoquinone [thylakoid lumen] → NAD+ [cytosol] + 3 H+ [thylakoid lumen] + Plastoquinol [thylakoid lumen]

6. Succinate dehyrdogenase (SUCD4)
   Ubiquinone-8 [cytosol] + FADH2 [extracellular space] ⇌ Ubiquinol-8 [cytosol] + FAD [cytosol]

7. ATP synthetase(u) (ATPSu)
   3 ADP [cytosol] + 3 Phosphate [cytosol] + 14 H+ [thylakoid lumen] → 3 ATP [cytosol] + 11 H+ [cytosol] + 3 H2O [cytosol]

8. NADH dehydrogenase 2 (plastoquinone-8) (tilacoide) (NDH2_syn)
   H+ [cytosol] + NADH [cytosol] + Plastoquinone [thylakoid lumen] → NAD+ [cytosol] + Plastoquinol [thylakoid lumen]

9. NADH dehydrogenase (ubiquinone-8 ) (NADH5)
   H+ + NADH + Ubiquinone-8 → NAD+ + Ubiquinol-8  (cytosol)

10. NAD(P)H dehydrogenase (plastoquinone-8 & 3 protons) (periplasm) (NDH1_1p)
   4 H+ [cytosol] + NADPH [cytosol] + Plastoquinone [periplasm] → NADP+ [cytosol] + 3 H+ [periplasm] + Plastoquinol [periplasm]

11. cytochrome b6/f complex periplasm (CBFC2pp)
   2 H+ [cytosol] + Plastoquinol [periplasm] + 2 Ferricytochrome c6 [periplasm] → 4 H+ [periplasm] + Plastoquinone [periplasm] + 2 Ferrocytochrome c6 [periplasm]

12. cytochrome c oxidase, synechocystis (2 protons) (CYO1bpp_syn)
   4 H+ [cytosol] + 2 Ferrocytochrome c6 [periplasm] + 0.5 O2 [periplasm] → 2 H+ [periplasm] + 2 Ferricytochrome c6 [periplasm] + H2O [periplasm]

13. NAD(P)H dehydrogenase (plastoquinone-8 & 3 protons) (periplasm) (NDH1_2p)
   4 H+ [cytosol] + NADH [cytosol] + Plastoquinone [periplasm] → NAD+ [cytosol] + 3 H+ [periplasm] + Plastoquinol [periplasm]

14. cytochrome oxidase bd (plastocianine-8_ 2 protons) (periplasm) (CYTBDpp)
   Plastoquinol + 0.5 O2 → Plastoquinone + H2O  (periplasm)

15. cytochrome b6/f complex periplasm (CBFCpp)
   2 H+ [cytosol] + 2 Plastocyanin(Cu2+) [periplasm] + Plastoquinol [periplasm] → 4 H+ [periplasm] + 2 Plastocyanin(Cu+) [periplasm] + Plastoquinone [periplasm]

16. cytochrome c oxidase, synechocystis (2 protons periplasm) (CYO1b2pp_syn)
   4 H+ [cytosol] + 2 Plastocyanin(Cu+) [periplasm] + 0.5 O2 [periplasm] → 2 H+ [periplasm] + 2 Plastocyanin(Cu2+) [periplasm] + H2O [periplasm]